ModelinRefCondition_dna5mtc (SystemsBioinformatics/cbmpy): Citric Acid Cycle
Organism: an organism or community that the file does not name
7 reactions.
The model file names no subsystems; reactions are grouped by the subsystem or pathway that their identifiers have in BiGG, VMH, KEGG or MetaCyc, so a group may be only a fragment of its pathway.

reaction | equation | compartment | EC | gene rule | PMID
isocitrate dehydrogenase (NADP) | NADP+ + Isocitrate => CO2 + NADPH + 2-Oxoglutarate | cytosol | - | - | -
2 oxoglutarate decarboxylase | 2-Oxoglutarate + H+ => CO2 + Succinic semialdehyde | cytosol | 4.1.1.71 | - | -
Succinate dehydrogenase | Succinate [cytosol] + FAD [cytosol] <=> FADH2 [extracellular space] + Fumarate [cytosol] | several | 1.3.5.1 | - | -
fumarase | H2O + Fumarate <=> L-Malate | cytosol | 4.2.1.2 | - | -
malate dehydrogenase | NAD+ + L-Malate <=> H+ + NADH + Oxaloacetate | cytosol | 1.1.1.299, 1.1.1.37 | - | -
citrate synthase | H2O + Acetyl-CoA + Oxaloacetate => H+ + CoA + Citrate | cytosol | 2.3.3.1, 2.3.3.16, 2.3.3.3 | - | -
succinyl-CoA synthetase (ADP-forming) | ATP + CoA + Succinate <=> ADP + Phosphate + Succinyl-CoA | cytosol | 6.2.1.5 | - | -